One subsystem of AGORA2 Staphylococcus aureus subsp aureus N315, a genome-scale metabolic model of Staphylococcus aureus subsp aureus N315, version 2.01: 160 reactions and 22 genes (part 2 of 2).

82. isotetradecanoyl-CDPdiacylglycerolsn-glycerol-3-phosphate 3-phosphatidyltransferase, EC 2.7.8.5
   CDP-1,2-diisotetradecanoylglycerol (12-methyl-tridecanoyl, iso-C14) + Glycerol 3-phosphate => CMP + proton + Phosphatidylglycerophosphate (12-methyltridecanoyl, iso-C14)  (cytosol)
   Genes: SA_RS06365

83. isopentadecanoyl-glycerol-3-phosphate O-acyltransferase, EC 2.3.1.15
   Glycerol 3-phosphate + proton + fa3coa,Iso-C15:0 CoA Isopentadecanoyl-CoA => 1-isopentadecanoyl-sn-glycerol 3-phosphate (13-methyl-tetradecanoyl, iso-C15) + Coenzyme A  (cytosol)
   Genes: SA_RS06745 and SA_RS06075

84. isopentadecanoyl-1-acylglycerol-3-phosphate O-acyltransferase, EC 2.3.1.51
   1-isopentadecanoyl-sn-glycerol 3-phosphate (13-methyl-tetradecanoyl, iso-C15) + fa3coa,Iso-C15:0 CoA Isopentadecanoyl-CoA => Coenzyme A + proton + 1,2-diisopentadecanoyl-sn-glycerol 3-phosphate (13-methyl-tetradecanoyl, iso-C15)  (cytosol)
   Genes: SA_RS08725

85. isopentadecanoyl-phosphatidate cytidylyltransferase, EC 2.7.7.41
   CTP + proton + 1,2-diisopentadecanoyl-sn-glycerol 3-phosphate (13-methyl-tetradecanoyl, iso-C15) => CDP-1,2-diisopentadecanoylglycerol (13-methyl-tetradecanoyl, iso-C15) + Diphosphate  (cytosol)
   Genes: SA_RS06255

86. isopentadecanoyl-CDPdiacylglycerolsn-glycerol-3-phosphate 3-phosphatidyltransferase, EC 2.7.8.5
   CDP-1,2-diisopentadecanoylglycerol (13-methyl-tetradecanoyl, iso-C15) + Glycerol 3-phosphate => CMP + proton + Phosphatidylglycerophosphate (13-methyltetradecanoyl, iso-C15)  (cytosol)
   Genes: SA_RS06365

87. isohexadecanoyl-glycerol-3-phosphate O-acyltransferase, EC 2.3.1.15
   Glycerol 3-phosphate + proton + fa6coa,Iso-C16:0 CoA Isohexadecanoyl-CoA => 1-isohexadecanoyl-sn-glycerol 3-phosphate (14-methyl-pentadecanoyl, iso-C16) + Coenzyme A  (cytosol)
   Genes: SA_RS06075 and SA_RS06745

88. isohexadecanoyl-1-acylglycerol-3-phosphate O-acyltransferase, EC 2.3.1.51
   1-isohexadecanoyl-sn-glycerol 3-phosphate (14-methyl-pentadecanoyl, iso-C16) + fa6coa,Iso-C16:0 CoA Isohexadecanoyl-CoA => Coenzyme A + proton + 1,2-diisohexadecanoyl-sn-glycerol 3-phosphate (14-methyl-pentadecanoyl, iso-C16)  (cytosol)
   Genes: SA_RS08725

89. isohexadecanoyl-phosphatidate cytidylyltransferase, EC 2.7.7.41
   CTP + proton + 1,2-diisohexadecanoyl-sn-glycerol 3-phosphate (14-methyl-pentadecanoyl, iso-C16) => CDP-1,2-diisohexadecanoylglycerol (14-methyl-pentadecanoyl, iso-C16) + Diphosphate  (cytosol)
   Genes: SA_RS06255

90. isohexadecanoyl-CDPdiacylglycerolsn-glycerol-3-phosphate 3-phosphatidyltransferase, EC 2.7.8.5
   CDP-1,2-diisohexadecanoylglycerol (14-methyl-pentadecanoyl, iso-C16) + Glycerol 3-phosphate => CMP + proton + Phosphatidylglycerophosphate (14-methylpentadecanoyl, iso-C16)  (cytosol)
   Genes: SA_RS06365

91. isoheptadecanoyl-glycerol-3-phosphate O-acyltransferase, EC 2.3.1.15
   Glycerol 3-phosphate + fa11coa, Iso-C17:0 CoA Isoheptadecanoyl-CoA => 1-isoheptadecanoyl-sn-glycerol 3-phosphate (15-methyl-hexadecanoyl, iso-C17) + Coenzyme A  (cytosol)
   Genes: SA_RS06745 and SA_RS06075

92. isoheptadecanoyl-1-acylglycerol-3-phosphate O-acyltransferase, EC 2.3.1.51
   1-isoheptadecanoyl-sn-glycerol 3-phosphate (15-methyl-hexadecanoyl, iso-C17) + fa11coa, Iso-C17:0 CoA Isoheptadecanoyl-CoA => Coenzyme A + 1,2-diisoheptadecanoyl-sn-glycerol 3-phosphate (15-methyl-hexadecanoyl, iso-C17)  (cytosol)
   Genes: SA_RS08725

93. isoheptadecanoyl-phosphatidate cytidylyltransferase, EC 2.7.7.41
   CTP + proton + 1,2-diisoheptadecanoyl-sn-glycerol 3-phosphate (15-methyl-hexadecanoyl, iso-C17) => CDP-1,2-diisoheptadecanoylglycerol (15-methyl-hexadecanoyl, iso-C17) + Diphosphate  (cytosol)
   Genes: SA_RS06255

94. isoheptadecanoyl-CDPdiacylglycerolsn-glycerol-3-phosphate 3-phosphatidyltransferase, EC 2.7.8.5
   CDP-1,2-diisoheptadecanoylglycerol (15-methyl-hexadecanoyl, iso-C17) + Glycerol 3-phosphate => CMP + proton + Phosphatidylglycerophosphate (15-methyl-hexadecanoyl, iso-C17)  (cytosol)
   Genes: SA_RS06365

95. isoheptadecanoyl-Phosphatidylglycerophosphate phosphohydrolase, EC 3.1.3.27
   Water + Phosphatidylglycerophosphate (15-methyl-hexadecanoyl, iso-C17) => Phosphatidylglycerol (15-methyl-hexadecanoyl, iso-C17) + hydrogenphosphate  (cytosol)

96. isoheptadecanoyl-CDPdiacylglycerol-serine O-phosphatidyltransferase, EC 2.7.8.8
   CDP-1,2-diisoheptadecanoylglycerol (15-methyl-hexadecanoyl, iso-C17) + L-serine => CMP + proton + Phosphatidylserine (15-methyl-hexadecanoyl, iso-C17)  (cytosol)

97. isoheptadecanoyl-phosphatidylserine decarboxylase, EC 4.1.1.65
   proton + Phosphatidylserine (15-methyl-hexadecanoyl, iso-C17) => Carbon dioxide + Phosphatidylethanolamine (15-methyl-hexadecanoyl, iso-C17)  (cytosol)

98. isoheptadecanoyl-phosphatidic acid phosphatase, EC 3.1.3.4
   Water + 1,2-diisoheptadecanoyl-sn-glycerol 3-phosphate (15-methyl-hexadecanoyl, iso-C17) => 1,2-Diisoheptadecanoyl-sn-glycerol + hydrogenphosphate  (cytosol)

99. isoheptadecanoyl-Diacylglycerol kinase, EC 2.7.1.107
   1,2-Diisoheptadecanoyl-sn-glycerol + ATP => ADP + proton + 1,2-diisoheptadecanoyl-sn-glycerol 3-phosphate (15-methyl-hexadecanoyl, iso-C17)  (cytosol)
   Genes: SA_RS07900

100. glycerol-3-phosphate cytidylyltransferase, EC 2.7.7.39
   CTP + Glycerol 3-phosphate + proton => CDPglycerol + Diphosphate  (cytosol)
   Genes: SA_RS03430

101. Glycerol-3-Phosphate Dehydrogenase (NAD), EC 1.1.1.94
   Glycerol 3-phosphate + Nicotinamide adenine dinucleotide <=> Dihydroxyacetone phosphate + proton + Nicotinamide adenine dinucleotide - reduced  (cytosol)
   Genes: SA_RS07390

102. Alkaline Phosphatase, EC 3.1.3.1
   Dihydroxyacetone phosphate + Water => glycerone + hydrogenphosphate  (cytosol)
   Genes: SA_RS13880

103. glycerol-3-phosphate dehydrogenase (NADP), EC 1.1.1.94
   Glycerol 3-phosphate + Nicotinamide adenine dinucleotide phosphate => Dihydroxyacetone phosphate + proton + Nicotinamide adenine dinucleotide phosphate - reduced  (cytosol)
   Genes: SA_RS07390

104. glycerol-3-phosphate dehydrogenase (ubiquinone-8), EC 1.1.99.5
   Glycerol 3-phosphate + Ubiquinone-8 => Dihydroxyacetone phosphate + Ubiquinol-8  (cytosol)
   Genes: SA_RS06450

105. glycerol-3-phosphate dehydrogenase (menaquinone-8), EC 1.1.99.5
   Glycerol 3-phosphate + Menaquinone 8 => Dihydroxyacetone phosphate + Menaquinol 8  (cytosol)
   Genes: SA_RS06450

106. glycerol-3-phosphate dehydrogenase (demethylmenaquinone-8), EC 1.1.99.5
   2-Demethylmenaquinone 8 + Glycerol 3-phosphate => 2-Demethylmenaquinol 8 + Dihydroxyacetone phosphate  (cytosol)
   Genes: SA_RS06450

107. glycerol 3 phosphate dehydrogenase FAD irreversible
   Flavin adenine dinucleotide oxidized + Glycerol 3-phosphate => Dihydroxyacetone phosphate + Flavin adenine dinucleotide reduced  (cytosol)
   Genes: SA_RS06450

108. Phosphatidylserine syntase (n-C18:0), EC 2.7.8.8
   CDP-1,2-dioctadecanoylglycerol + L-serine => CMP + proton + phosphatidylserine (dioctadecanoyl, n-C18:0)  (cytosol)

109. Phosphatidylserine decarboxylase (n-C18:0), EC 4.1.1.65
   proton + phosphatidylserine (dioctadecanoyl, n-C18:0) => Carbon dioxide + phosphatidylethanolamine (dioctadecanoyl, n-C18:0)  (cytosol)

110. anteisopentadecanoyl-UDP-glucosyltransferase (monoglucosyl)
   1,2-Dianteisopentadecanoyl-sn-glycerol + UDPglucose <=> proton + Monoglucosyl-1,2 dianteisopentadecanoylglycerol + UDP  (cytosol)
   Genes: SA_RS04945

111. anteisopentadecanoyl-UDP-glucosyltransferase (diglucosyl)
   Monoglucosyl-1,2 dianteisopentadecanoylglycerol + UDPglucose <=> Diglucosyl-1,2 dianteisopentadecanoylglycerol + proton + UDP  (cytosol)
   Genes: SA_RS04945

112. 6-carboxyhexanoate-CoA ligase, EC 6.2.1.14
   ATP + Coenzyme A + Pimelate => AMP + Pimeloyl-CoA + Diphosphate  (cytosol)

113. diacylglycerol kinase (n-C12:0), EC 2.7.1.107
   1,2-Diacyl-sn-glycerol (didodecanoyl, n-C12:0) + ATP => ADP + proton + 1,2-didodecanoyl-sn-glycerol 3-phosphate  (cytosol)
   Genes: SA_RS07900

114. diacylglycerol kinase (n-C14:0), EC 2.7.1.107
   1,2-Diacyl-sn-glycerol (ditetradecanoyl, n-C14:0) + ATP => ADP + proton + 1,2-ditetradecanoyl-sn-glycerol 3-phosphate  (cytosol)
   Genes: SA_RS07900

115. diacylglycerol kinase (n-C14:1), EC 2.7.1.107
   1,2-Diacyl-sn-glycerol (ditetradec-7-enoyl, n-C14:1) + ATP => ADP + proton + 1,2-ditetradec-7-enoyl-sn-glycerol 3-phosphate  (cytosol)
   Genes: SA_RS07900

116. diacylglycerol kinase (n-C16:0), EC 2.7.1.107
   1,2-Diacyl-sn-glycerol (dihexadecanoyl, n-C16:0) + ATP => ADP + proton + 1,2-dihexadecanoyl-sn-glycerol 3-phosphate  (cytosol)
   Genes: SA_RS07900

117. diacylglycerol kinase (n-C16:1), EC 2.7.1.107
   1,2-Diacyl-sn-glycerol (dihexadec-9-enoyl, n-C16:1) + ATP => ADP + proton + 1,2-dihexadec-9-enoyl-sn-glycerol 3-phosphate  (cytosol)
   Genes: SA_RS07900

118. diacylglycerol kinase (n-C18:1), EC 2.7.1.107
   1,2-Diacyl-sn-glycerol (dioctadec-11-enoyl, n-C18:1) + ATP => ADP + proton + 1,2-dioctadec-11-enoyl-sn-glycerol 3-phosphate  (cytosol)
   Genes: SA_RS07900

119. Glycerophosphodiester Phosphodiesterase (Glycerophosphocholine), EC 3.1.4.2, 3.1.4.46
   sn-Glycero-3-phosphocholine + Water => Choline + Glycerol 3-phosphate + proton  (cytosol)
   Genes: (SA_RS00325 or SA_RS05490) or (SA_RS08690 or SA_RS04665 or SA_RS01285)

120. anteisopentadecanoyl-Diacylglycerol kinase, EC 2.7.1.107
   1,2-Dianteisopentadecanoyl-sn-glycerol + ATP => ADP + proton + 1,2-dianteisopentadecanoyl-sn-glycerol 3-phosphate (12-methyl-tetradecanoyl, anteiso-C15)  (cytosol)
   Genes: SA_RS07900

121. isohexadecanoyl-Diacylglycerol kinase, EC 2.7.1.107
   1,2-Diisohexadecanoyl-sn-glycerol + ATP => ADP + proton + 1,2-diisohexadecanoyl-sn-glycerol 3-phosphate (14-methyl-pentadecanoyl, iso-C16)  (cytosol)
   Genes: SA_RS07900

122. isopentadecanoyl-Diacylglycerol kinase, EC 2.7.1.107
   1,2-Diisopentadecanoyl-sn-glycerol + ATP => ADP + proton + 1,2-diisopentadecanoyl-sn-glycerol 3-phosphate (13-methyl-tetradecanoyl, iso-C15)  (cytosol)
   Genes: SA_RS07900

123. isotetradecanoyl-Diacylglycerol kinase, EC 2.7.1.107
   1,2-Diisotetradecanoyl-sn-glycerol + ATP => ADP + proton + 1,2-diisotetradecanoyl-sn-glycerol 3-phosphate (12-methyl-tridecanoyl, iso-C14)  (cytosol)
   Genes: SA_RS07900

124. Lysophospholipase L1 (2-acylglycerophosphoethanolamine, n-C12:0), EC 3.1.1.5
   1-Acyl-sn-glycero-3-phosphoethanolamine (n-C12:0) + Water => laurate + sn-Glycero-3-phosphoethanolamine + proton  (cytosol)
   Genes: SA_RS06455 or SA_RS08925

125. Glycerophosphodiester phosphodiesterase (Glycerophosphoethanolamine), EC 3.1.4.46
   sn-Glycero-3-phosphoethanolamine + Water => Ethanolamine + Glycerol 3-phosphate + proton  (cytosol)
   Genes: (SA_RS00325 or SA_RS05490) or (SA_RS08690 or SA_RS04665 or SA_RS01285)

126. Lysophospholipase L1 (2-acylglycerophosphoethanolamine, n-C14:0), EC 3.1.1.5
   1-Acyl-sn-glycero-3-phosphoethanolamine (n-C14:0) + Water => sn-Glycero-3-phosphoethanolamine + proton + tetradecanoate (n-C14:0)  (cytosol)
   Genes: SA_RS06455 or SA_RS08925

127. Lysophospholipase L1 (2-acylglycerophosphoethanolamine, n-C14:1), EC 3.1.1.5
   1-Acyl-sn-glycero-3-phosphoethanolamine (n-C14:1) + Water => sn-Glycero-3-phosphoethanolamine + proton + tetradecenoate (n-C14:1)  (cytosol)
   Genes: SA_RS08925 or SA_RS06455

128. Lysophospholipase L1 (2-acylglycerophosphoethanolamine, n-C16:0), EC 3.1.1.5
   1-Acyl-sn-glycero-3-phosphoethanolamine (n-C16:0) + Water => sn-Glycero-3-phosphoethanolamine + proton + Hexadecanoate (n-C16:0)  (cytosol)
   Genes: SA_RS08925 or SA_RS06455

129. Lysophospholipase L1 (2-acylglycerophosphoethanolamine, n-C16:1), EC 3.1.1.5
   1-Acyl-sn-glycero-3-phosphoethanolamine (n-C16:1) + Water => sn-Glycero-3-phosphoethanolamine + proton + Hexadecenoate (n-C16:1)  (cytosol)
   Genes: SA_RS08925 or SA_RS06455

130. Lysophospholipase L1 (2-acylglycerophosphoethanolamine, n-C18:0), EC 3.1.1.5
   1-Acyl-sn-glycero-3-phosphoethanolamine (n-C18:0) + Water => sn-Glycero-3-phosphoethanolamine + proton + octadecanoate (n-C18:0)  (cytosol)
   Genes: SA_RS08925 or SA_RS06455

131. Lysophospholipase L1 (2-acylglycerophosphoethanolamine, n-C18:1), EC 3.1.1.5
   1-Acyl-sn-glycero-3-phosphoethanolamine (n-C18:1) + Water => sn-Glycero-3-phosphoethanolamine + proton + octadecenoate (n-C18:1)  (cytosol)
   Genes: SA_RS08925 or SA_RS06455

132. Lysophospholipase L1 (2-acylglycerophosphoglycerol, n-C12:0), EC 3.1.1.5
   1-Acyl-sn-glycero-3-phosphoglycerol (n-C12:0) + Water => laurate + Glycerophosphoglycerol + proton  (cytosol)
   Genes: SA_RS08925 or SA_RS06455

133. Glycerophosphodiester phosphodiesterase (Glycerophosphoglycerol), EC 3.1.4.46
   Glycerophosphoglycerol + Water => Glycerol 3-phosphate + Glycerol + proton  (cytosol)
   Genes: (SA_RS00325 or SA_RS05490) or (SA_RS01285 or SA_RS08690 or SA_RS04665)

134. Lysophospholipase L1 (2-acylglycerophosphoglycerol, n-C14:0), EC 3.1.1.5
   1-Acyl-sn-glycero-3-phosphoglycerol (n-C14:0) + Water => Glycerophosphoglycerol + proton + tetradecanoate (n-C14:0)  (cytosol)
   Genes: SA_RS08925 or SA_RS06455

135. Lysophospholipase L1 (2-acylglycerophosphoglycerol, n-C14:1), EC 3.1.1.5
   1-Acyl-sn-glycero-3-phosphoglycerol (n-C14:1) + Water => Glycerophosphoglycerol + proton + tetradecenoate (n-C14:1)  (cytosol)
   Genes: SA_RS08925 or SA_RS06455

136. Lysophospholipase L1 (2-acylglycerophosphoglycerol, n-C16:0), EC 3.1.1.5
   1-Acyl-sn-glycero-3-phosphoglycerol (n-C16:0) + Water => Glycerophosphoglycerol + proton + Hexadecanoate (n-C16:0)  (cytosol)
   Genes: SA_RS08925 or SA_RS06455

137. Lysophospholipase L1 (2-acylglycerophosphoglycerol, n-C16:1), EC 3.1.1.5
   1-Acyl-sn-glycero-3-phosphoglycerol (n-C16:1) + Water => Glycerophosphoglycerol + proton + Hexadecenoate (n-C16:1)  (cytosol)
   Genes: SA_RS08925 or SA_RS06455

138. Lysophospholipase L1 (2-acylglycerophosphoglycerol, n-C18:0), EC 3.1.1.5
   1-Acyl-sn-glycero-3-phosphoglycerol (n-C18:0) + Water => Glycerophosphoglycerol + proton + octadecanoate (n-C18:0)  (cytosol)
   Genes: SA_RS08925 or SA_RS06455

139. Lysophospholipase L1 (2-acylglycerophosphoglycerol, n-C18:1), EC 3.1.1.5
   1-Acyl-sn-glycero-3-phosphoglycerol (n-C18:1) + Water => Glycerophosphoglycerol + proton + octadecenoate (n-C18:1)  (cytosol)
   Genes: SA_RS06455 or SA_RS08925

140. Lysophospholipase L2 (2-acylglycerophosphotidate, n-C12:0), EC 3.1.1.5
   2-dodecanoyl-sn-glycerol 3-phosphate + Water => laurate + Glycerol 3-phosphate + 2 proton  (cytosol)
   Genes: SA_RS08925 or SA_RS06455

141. Lysophospholipase L2 (2-acylglycerophosphotidate, n-C14:0), EC 3.1.1.5
   2-tetradecanoyl-sn-glycerol 3-phosphate + Water => Glycerol 3-phosphate + 2 proton + tetradecanoate (n-C14:0)  (cytosol)
   Genes: SA_RS06455 or SA_RS08925

142. Lysophospholipase L2 (2-acylglycerophosphotidate, n-C14:1), EC 3.1.1.5
   2-tetradec-7-enoyl-sn-glycerol 3-phosphate + Water => Glycerol 3-phosphate + 2 proton + tetradecenoate (n-C14:1)  (cytosol)
   Genes: SA_RS06455 or SA_RS08925

143. Lysophospholipase L2 (2-acylglycerophosphotidate, n-C16:0), EC 3.1.1.5
   2-hexadecanoyl-sn-glycerol 3-phosphate + Water => Glycerol 3-phosphate + 2 proton + Hexadecanoate (n-C16:0)  (cytosol)
   Genes: SA_RS06455 or SA_RS08925

144. Lysophospholipase L2 (2-acylglycerophosphotidate, n-C16:1), EC 3.1.1.5
   2-hexadec-9-enoyl-sn-glycerol 3-phosphate + Water => Glycerol 3-phosphate + 2 proton + Hexadecenoate (n-C16:1)  (cytosol)
   Genes: SA_RS08925 or SA_RS06455

145. Lysophospholipase L2 (2-acylglycerophosphotidate, n-C18:0), EC 3.1.1.5
   2-octadecanoyl-sn-glycerol 3-phosphate + Water => Glycerol 3-phosphate + 2 proton + octadecanoate (n-C18:0)  (cytosol)
   Genes: SA_RS08925 or SA_RS06455

146. Lysophospholipase L2 (2-acylglycerophosphotidate, n-C18:1), EC 3.1.1.5
   2-octadec-11-enoyl-sn-glycerol 3-phosphate + Water => Glycerol 3-phosphate + 2 proton + octadecenoate (n-C18:1)  (cytosol)
   Genes: SA_RS08925 or SA_RS06455

147. Lysophospholipase L2 (2-acylglycerophosphoethanolamine, n-C12:0), EC 3.1.1.5
   2-Acyl-sn-glycero-3-phosphoethanolamine (n-C12:0) + Water => laurate + sn-Glycero-3-phosphoethanolamine + proton  (cytosol)
   Genes: SA_RS08925 or SA_RS06455

148. Lysophospholipase L2 (2-acylglycerophosphoethanolamine, n-C14:0), EC 3.1.1.5
   2-Acyl-sn-glycero-3-phosphoethanolamine (n-C14:0) + Water => sn-Glycero-3-phosphoethanolamine + proton + tetradecanoate (n-C14:0)  (cytosol)
   Genes: SA_RS08925 or SA_RS06455

149. Lysophospholipase L2 (2-acylglycerophosphoethanolamine, n-C14:1), EC 3.1.1.5
   2-Acyl-sn-glycero-3-phosphoethanolamine (n-C14:1) + Water => sn-Glycero-3-phosphoethanolamine + proton + tetradecenoate (n-C14:1)  (cytosol)
   Genes: SA_RS08925 or SA_RS06455

150. Lysophospholipase L2 (2-acylglycerophosphoethanolamine, n-C16:0), EC 3.1.1.5
   2-Acyl-sn-glycero-3-phosphoethanolamine (n-C16:0) + Water => sn-Glycero-3-phosphoethanolamine + proton + Hexadecanoate (n-C16:0)  (cytosol)
   Genes: SA_RS08925 or SA_RS06455

151. Lysophospholipase L2 (2-acylglycerophosphoethanolamine, n-C16:1), EC 3.1.1.5
   2-Acyl-sn-glycero-3-phosphoethanolamine (n-C16:1) + Water => sn-Glycero-3-phosphoethanolamine + proton + Hexadecenoate (n-C16:1)  (cytosol)
   Genes: SA_RS06455 or SA_RS08925

152. Lysophospholipase L2 (2-acylglycerophosphoethanolamine, n-C18:0), EC 3.1.1.5
   2-Acyl-sn-glycero-3-phosphoethanolamine (n-C18:0) + Water => sn-Glycero-3-phosphoethanolamine + proton + octadecanoate (n-C18:0)  (cytosol)
   Genes: SA_RS06455 or SA_RS08925

153. Lysophospholipase L2 (2-acylglycerophosphoethanolamine, n-C18:1), EC 3.1.1.5
   2-Acyl-sn-glycero-3-phosphoethanolamine (n-C18:1) + Water => sn-Glycero-3-phosphoethanolamine + proton + octadecenoate (n-C18:1)  (cytosol)
   Genes: SA_RS06455 or SA_RS08925

154. Lysophospholipase L2 (2-acylglycerophosphoglycerol, n-C12:0), EC 3.1.1.5
   2-Acyl-sn-glycero-3-phosphoglycerol (n-C12:0) + Water => laurate + Glycerophosphoglycerol + proton  (cytosol)
   Genes: SA_RS08925 or SA_RS06455

155. Lysophospholipase L2 (2-acylglycerophosphoglycerol, n-C14:0), EC 3.1.1.5
   2-Acyl-sn-glycero-3-phosphoglycerol (n-C14:0) + Water => Glycerophosphoglycerol + proton + tetradecanoate (n-C14:0)  (cytosol)
   Genes: SA_RS06455 or SA_RS08925

156. Lysophospholipase L2 (2-acylglycerophosphoglycerol, n-C14:1), EC 3.1.1.5
   2-Acyl-sn-glycero-3-phosphoglycerol (n-C14:1) + Water => Glycerophosphoglycerol + proton + tetradecenoate (n-C14:1)  (cytosol)
   Genes: SA_RS06455 or SA_RS08925

157. Lysophospholipase L2 (2-acylglycerophosphoglycerol, n-C16:0), EC 3.1.1.5
   2-Acyl-sn-glycero-3-phosphoglycerol (n-C16:0) + Water => Glycerophosphoglycerol + proton + Hexadecanoate (n-C16:0)  (cytosol)
   Genes: SA_RS08925 or SA_RS06455

158. Lysophospholipase L2 (2-acylglycerophosphoglycerol, n-C16:1), EC 3.1.1.5
   2-Acyl-sn-glycero-3-phosphoglycerol (n-C16:1) + Water => Glycerophosphoglycerol + proton + Hexadecenoate (n-C16:1)  (cytosol)
   Genes: SA_RS08925 or SA_RS06455

159. Lysophospholipase L2 (2-acylglycerophosphoglycerol, n-C18:0), EC 3.1.1.5
   2-Acyl-sn-glycero-3-phosphoglycerol (n-C18:0) + Water => Glycerophosphoglycerol + proton + octadecanoate (n-C18:0)  (cytosol)
   Genes: SA_RS06455 or SA_RS08925

160. Lysophospholipase L2 (2-acylglycerophosphoglycerol, n-C18:1), EC 3.1.1.5
   2-Acyl-sn-glycero-3-phosphoglycerol (n-C18:1) + Water => Glycerophosphoglycerol + proton + octadecenoate (n-C18:1)  (cytosol)
   Genes: SA_RS06455 or SA_RS08925

Subsystem: Glycerophospholipid metabolism